One subsystem of AGORA2 Salmonella enterica subsp enterica serovar Bareilly str 07 0873, a genome-scale metabolic model of Salmonella enterica subsp enterica serovar Bareilly str 07 0873, version 2.01: 8 reactions and 17 genes.

- 4-Aminobutanal + H2O + NAD+ -> 4-Aminobutanoate + 2 H+ + NADH in the cytosol. Aminobutyraldehyde Dehydrogenase (EC 1.2.1.-, 1.2.1.19, 1.2.1.3), encoded by (WP_000183988.1 or WP_001097689.1 or L091_RS0122925 or WP_001075642.1 or WP_000153505.1) or L091_RS0120670 or (WP_001289138.1 or WP_000799937.1 or L091_RS0110645).
- 4-Aminobutanal + H2O + NADP+ <-> 4-Aminobutanoate + 2 H+ + NADPH in the cytosol. 4-Aminobutyraldehyde:nad[c]+ oxidoreductase (EC 1.2.1.3), encoded by WP_001097689.1 or L091_RS0122925 or WP_001075642.1 or WP_000153505.1 or WP_000183988.1.
- L-aspartate + H+ -> beta-alanine + CO2 in the cytosol. Aspartate 1-Decarboxylase (EC 4.1.1.11, 4.1.1.15), encoded by 1328327.3.2479.peg.
- Anserine + H2O <-> 3-Methylhistidine + beta-alanine in the cytosol. beta-Alanyl-N(pai)-methyl-L-histidine hydrolase, encoded by WP_023239301.1.
- beta-Alanopine + H2O + NAD+ <-> beta-alanine + H+ + NADH + Pyruvate in the cytosol. N-(D-1-carboxyethyl)-beta-alanine:NAD+ oxidoreductase(beta-alanine-forming), encoded by WP_000624379.1 or L091_RS0105520.
- H2O + N-Acetyl-beta-alanine <-> Acetate + beta-alanine in the cytosol. N-Acetyl-beta-alanine amidohydrolase, encoded by L091_RS0114410 or WP_000271186.1.
- beta-Alanyl-CoA <-> H+ + Ammonium + acryloyl-CoA(4-) in the cytosol. beta-Alanyl-CoA cmmonia-lyase, encoded by WP_001230054.1 or L091_RS0117970.
- beta-Aminopropion aldehyde + H2O + NAD+ -> beta-alanine + 2 H+ + NADH in the cytosol. Beta-Aminopropion Aldehyde:NAD+ Oxidoreductase, encoded by WP_000183988.1 or WP_000153505.1 or WP_001075642.1 or L091_RS0122925 or WP_001097689.1.

Genes: WP_000183988.1, WP_001097689.1, L091_RS0122925, WP_001075642.1, WP_000153505.1, L091_RS0120670, WP_001289138.1, WP_000799937.1, L091_RS0110645, 1328327.3.2479.peg, WP_001230054.1, L091_RS0117970, WP_023239301.1, WP_000624379.1, L091_RS0105520, L091_RS0114410, WP_000271186.1

Subsystem: Beta-alanine metabolism